Fatty acid elongation in Mycobacterium tuberculosis
Subsystem of Mycobacterium_tuberculosis_SEED_model (slillington/Mtb_inhibition), a genome-scale metabolic model of Mycobacterium tuberculosis. It holds 6 reactions and 66 genes.
The model file names no subsystems; reactions are grouped by the subsystem or pathway that their identifiers have in BiGG, VMH, KEGG or MetaCyc, so a group may be only a fragment of its pathway.

1. (S)-Hydroxydecanoyl-CoA hydro-lyase (rxn03245_c0), EC 4.2.1.17, 4.2.1.74
   (S)-Hydroxydecanoyl-CoA <=> H2O + (2E)-Decenoyl-CoA  (cytosol_0)
   Genes: WP_003404702.1 or BKU49_RS07770 or WP_070894314.1 or BKU49_RS06025 or BKU49_RS05090 or BKU49_RS19795 or WP_003400912.1 or WP_003405951.1 or BKU49_RS00695 or WP_003404949.1 or BKU49_RS04740 or BKU49_RS03515 or BKU49_RS17710 or BKU49_RS02335 or WP_003912630.1 or WP_003413876.1 or BKU49_RS17705 or WP_003412728.1 or WP_003405712.1 or WP_003419315.1 or WP_003409707.1 or BKU49_RS14820 or BKU49_RS18425 or WP_003403259.1 or BKU49_RS06030 or BKU49_RS03270 or WP_003405957.1 or BKU49_RS10045 or WP_003899864.1 or WP_003898463.1 or BKU49_RS01165 or WP_003414497.1 or WP_003405926.1 or WP_003415942.1 or BKU49_RS15920 or WP_003420587.1 or BKU49_RS13020 or WP_003900037.1 or BKU49_RS06000 or BKU49_RS14045 or BKU49_RS18600 or WP_003403433.1 or BKU49_RS03505 or BKU49_RS05645 or WP_003403426.1 or WP_003417897.1

2. (S)-3-Hydroxydodecanoyl-CoA hydro-lyase (rxn02911_c0), EC 4.2.1.17, 4.2.1.74
   (S)-3-Hydroxydodecanoyl-CoA <=> H2O + (2E)-Dodecenoyl-CoA  (cytosol_0)
   Genes: WP_070894314.1 or BKU49_RS07770 or WP_003404702.1 or WP_003400912.1 or BKU49_RS19795 or BKU49_RS05090 or BKU49_RS06025 or BKU49_RS00695 or WP_003405951.1 or BKU49_RS17710 or BKU49_RS03515 or BKU49_RS04740 or WP_003404949.1 or BKU49_RS17705 or WP_003413876.1 or WP_003912630.1 or BKU49_RS02335 or WP_003409707.1 or BKU49_RS18425 or BKU49_RS14820 or WP_003405712.1 or WP_003419315.1 or WP_003412728.1 or WP_003403259.1 or WP_003405957.1 or BKU49_RS10045 or BKU49_RS06030 or BKU49_RS03270 or BKU49_RS01165 or WP_003898463.1 or WP_003899864.1 or WP_003414497.1 or WP_003405926.1 or BKU49_RS15920 or WP_003415942.1 or BKU49_RS13020 or WP_003420587.1 or BKU49_RS18600 or BKU49_RS14045 or BKU49_RS06000 or WP_003900037.1 or WP_003417897.1 or BKU49_RS05645 or WP_003403426.1 or BKU49_RS03505 or WP_003403433.1

3. (S)-3-Hydroxyhexadecanoyl-CoA hydro-lyase (rxn03240_c0), EC 4.2.1.17, 4.2.1.74
   (S)-3-Hydroxyhexadecanoyl-CoA <=> H2O + (2E)-Hexadecenoyl-CoA  (cytosol_0)
   Genes: WP_003405926.1 or BKU49_RS15920 or WP_003415942.1 or BKU49_RS01165 or WP_003898463.1 or WP_003899864.1 or WP_003414497.1 or WP_003417897.1 or WP_003403426.1 or BKU49_RS05645 or BKU49_RS03505 or WP_003403433.1 or BKU49_RS13020 or WP_003420587.1 or BKU49_RS14045 or BKU49_RS06000 or BKU49_RS18600 or WP_003900037.1 or BKU49_RS00695 or WP_003405951.1 or BKU49_RS03515 or BKU49_RS17710 or BKU49_RS04740 or WP_003404949.1 or WP_070894314.1 or WP_003404702.1 or BKU49_RS07770 or WP_003400912.1 or BKU49_RS19795 or BKU49_RS05090 or BKU49_RS06025 or WP_003403259.1 or BKU49_RS10045 or WP_003405957.1 or BKU49_RS03270 or BKU49_RS06030 or BKU49_RS17705 or WP_003413876.1 or WP_003912630.1 or BKU49_RS02335 or WP_003409707.1 or BKU49_RS18425 or BKU49_RS14820 or WP_003419315.1 or WP_003405712.1 or WP_003412728.1

4. (S)-Hydroxyoctanoyl-CoA hydro-lyase (rxn03247_c0), EC 4.2.1.17, 4.2.1.74
   (S)-Hydroxyoctanoyl-CoA <=> H2O + (2E)-Octenoyl-CoA  (cytosol_0)
   Genes: WP_003417897.1 or BKU49_RS05645 or WP_003403426.1 or BKU49_RS03505 or WP_003403433.1 or BKU49_RS13020 or WP_003420587.1 or BKU49_RS06000 or BKU49_RS18600 or BKU49_RS14045 or WP_003900037.1 or WP_003405926.1 or BKU49_RS15920 or WP_003415942.1 or BKU49_RS01165 or WP_003898463.1 or WP_003899864.1 or WP_003414497.1 or WP_003403259.1 or BKU49_RS10045 or WP_003405957.1 or BKU49_RS03270 or BKU49_RS06030 or BKU49_RS17705 or WP_003413876.1 or WP_003912630.1 or BKU49_RS02335 or BKU49_RS18425 or WP_003409707.1 or BKU49_RS14820 or WP_003419315.1 or WP_003405712.1 or WP_003412728.1 or BKU49_RS00695 or WP_003405951.1 or BKU49_RS03515 or BKU49_RS17710 or BKU49_RS04740 or WP_003404949.1 or WP_070894314.1 or WP_003404702.1 or BKU49_RS07770 or WP_003400912.1 or BKU49_RS19795 or BKU49_RS06025 or BKU49_RS05090

5. butanoyl CoA acetyl CoA C butanoyltransferase (rxn00874_c0), EC 2.3.1.16, 2.3.1.9
   Acetyl-CoA + Butyryl-CoA <=> CoA + 3-Oxohexanoyl-CoA  (cytosol_0)
   Genes: BKU49_RS18460 or WP_023637385.1 or WP_003405724.1 or BKU49_RS04505 or WP_003401309.1 or WP_003404423.1 or WP_003404744.1 or BKU49_RS01280 or BKU49_RS05995 or WP_003405922.1 or WP_003409362.1 or WP_003901662.1 or BKU49_RS18630 or BKU49_RS06990 or WP_003419307.1 or BKU49_RS04790 or BKU49_RS05665 or WP_003419328.1 or BKU49_RS18580 or BKU49_RS09705

6. (S)-3-Hydroxytetradecanoyl-CoA hydro-lyase (rxn03241_c0), EC 4.2.1.17, 4.2.1.74
   (S)-3-Hydroxytetradecanoyl-CoA <=> H2O + (2E)-Tetradecenoyl-CoA  (cytosol_0)
   Genes: BKU49_RS06030 or BKU49_RS03270 or BKU49_RS10045 or WP_003405957.1 or WP_003403259.1 or WP_003412728.1 or BKU49_RS18425 or WP_003409707.1 or BKU49_RS14820 or WP_003419315.1 or WP_003405712.1 or WP_003912630.1 or BKU49_RS02335 or BKU49_RS17705 or WP_003413876.1 or BKU49_RS04740 or WP_003404949.1 or BKU49_RS03515 or BKU49_RS17710 or WP_003405951.1 or BKU49_RS00695 or BKU49_RS05090 or BKU49_RS06025 or WP_003400912.1 or BKU49_RS19795 or WP_003404702.1 or BKU49_RS07770 or WP_070894314.1 or BKU49_RS05645 or WP_003403426.1 or BKU49_RS03505 or WP_003403433.1 or WP_003417897.1 or WP_003900037.1 or BKU49_RS18600 or BKU49_RS06000 or BKU49_RS14045 or BKU49_RS13020 or WP_003420587.1 or BKU49_RS15920 or WP_003415942.1 or WP_003405926.1 or WP_003414497.1 or WP_003898463.1 or WP_003899864.1 or BKU49_RS01165